Organism: Bos taurus
Category: Metabolite Pathway / Metabolic
Propagated by homology from SMP0024871

Reactions among these elements:
1. Dihydroxyacetone phosphate + NADH => Glycerol 3-phosphate + NAD; enzyme: Glycerol-3-phosphate dehydrogenase [NAD(+)], cytoplasmic (GPD1)
2. Arachidonyl-CoA + Glycerol 3-phosphate => Coenzyme A + LysoPA(20:4(5Z,8Z,11Z,14Z)/0:0); enzyme: Glycerol-3-phosphate acyltransferase (GNPAT)
3. LysoPA(20:4(5Z,8Z,11Z,14Z)/0:0) + γ-Linolenoyl-CoA => Coenzyme A + PA(20:4(5Z,8Z,11Z,14Z)/18:3(6Z,9Z,12Z)); enzyme: 1-Acyl-sn-glycerol-3-phosphate acyltransferase
4. PA(20:4(5Z,8Z,11Z,14Z)/18:3(6Z,9Z,12Z)) + Water => DG(20:4(5Z,8Z,11Z,14Z)/18:3(6Z,9Z,12Z)/0:0) + Phosphate; enzyme: Phosphatidate phosphatase
5. DG(20:4(5Z,8Z,11Z,14Z)/18:3(6Z,9Z,12Z)/0:0) + Osbondoyl-CoA => TG(20:4(5Z,8Z,11Z,14Z)/18:3(6Z,9Z,12Z)/22:5(4Z,7Z,10Z,13Z,16Z)) + Coenzyme A; enzyme: Diacylglycerol O-acyltransferase

Proteins:
Glycerol-3-phosphate dehydrogenase [NAD(+)], cytoplasmic (GPD1, Q5EA88)

Metabolites:
Arachidonyl-CoA; Coenzyme A; DG(20:4(5Z,8Z,11Z,14Z)/18:3(6Z,9Z,12Z)/0:0); Dihydroxyacetone phosphate; Glycerol 3-phosphate; Hydrogen Ion; LysoPA(20:4(5Z,8Z,11Z,14Z)/0:0); NAD; NADH; Osbondoyl-CoA; PA(20:4(5Z,8Z,11Z,14Z)/18:3(6Z,9Z,12Z)); Phosphate; TG(20:4(5Z,8Z,11Z,14Z)/18:3(6Z,9Z,12Z)/22:5(4Z,7Z,10Z,13Z,16Z)); Water; γ-Linolenoyl-CoA

Description:
A triglyceride (TG, triacylglycerol, TAG, or triacylglyceride) is an ester derived from glycerol and three fatty acids. Triglycerides are the main constituents of body fat in humans and other animals, as well as vegetable fat. They are also present in the blood to enable the bidirectional transference of adipose fat and blood glucose from the liver, and are a major component of human skin oils. (Wikipedia) De novo biosynthesis of triglycerides is also known as the phosphatidic acid pathway, and it is mainly associated with the liver and adipose tissue. All membrane-localized enzymes are coloured dark green in the image. First, dihydroxyacetone phosphate (or glycerone phosphate) from glycolysis is used by the cytosolic enzyme glycerol-3-phosphate dehydrogenase [NAD(+)] to synthesize sn-glycerol 3-phosphate. Second, the mitochondrial outer membrane enzyme glycerol-3-phosphate acyltransferase esterifies an acyl-group to the sn-1 position of sn-glycerol 3-phosphate to form 1-acyl-sn-glycerol 3-phosphate (lysophosphatidic acid or LPA). The next three steps are localized to the endoplasmic reticulum membrane. The enzyme 1-acyl-sn-glycerol-3-phosphate acyltransferase converts LPA into phosphatidic acid (1,2-diacyl-sn-glycerol 3-phosphate) by esterifying an acyl-group to the sn-2 position of the glycerol backbone. Next, magnesium-dependent phosphatidate phosphatase catalyzes the conversion of phosphatidic acid into diacylglycerol. Last, the enzyme diacylglycerol O-acyltransferase synthesizes triacylglycerol from diacylglycerol and a fatty acyl-CoA.

References:
PMID 16305752, PMID 16276094, PMID 11860120, PMID 19393038, PMID 11827942, PMID 12077321

Pathway: De Novo Triacylglycerol Biosynthesis TG(20:4(5Z,8Z,11Z,14Z)/18:3(6Z,9Z,12Z)/22:5(4Z,7Z,10Z,13Z,16Z)) (SMP0157160)